Glutamate metabolism in Lactobacillus casei W56
Subsystem of AGORA2 Lactobacillus casei W56, a genome-scale metabolic model of Lactobacillus casei W56, version 2.01. It holds 7 reactions and 8 genes.
Reactions are grouped by the subsystem they have in other AGORA2 strains.

1. glutamate racemase (GLUR), EC 5.1.1.3
   D-Glutamate <=> L-glutamate  (cytoplasm)
   Genes: 1215914.3.888.peg
   MetaNetX MNXR31606

2. ATP:L-glutamate 1-phosphotransferase (G1PT)
   ATP + L-glutamate + H+ <=> ADP + L-Glutamyl 1-phosphate  (cytoplasm)
   Genes: WP_003564267.1 or BN194_RS05565

3. Glutamine Synthetase (GLNS), EC 6.3.1.2
   ATP + L-glutamate + Ammonium => ADP + L-glutamine + H+ + phosphate  (cytoplasm)
   Genes: 1215914.3.1909_18.peg
   Rhea 16172; KEGG R00253; MetaNetX MNXR100024

4. L-Glutamate:NADP+ oxidoreductase (transaminating) (GLUOX), EC 1.4.1.13
   2 L-glutamate + NADP+ <=> 2-Oxoglutarate + L-glutamine + H+ + NADPH  (cytoplasm)
   Genes: BN194_RS13335 and BN194_RS13340
   MetaNetX MNXR31609

5. glutamate dehydrogenase (NADP) (GLUDy), EC 1.4.1.4
   L-glutamate + H2O + NADP+ <=> 2-Oxoglutarate + H+ + NADPH + Ammonium  (cytoplasm)
   Genes: 1215914.3.706_8.peg
   MetaNetX MNXR82980

6. glutamate synthase (NADH2) (GLUSx), EC 1.4.1.13
   2-Oxoglutarate + L-glutamine + H+ + NADH => 2 L-glutamate + NAD+  (cytoplasm)
   Genes: 1215914.3.2790_1.peg
   MetaNetX MNXR31608

7. Glutamate Decarboxylase (GLUDC), EC 4.1.1.15
   L-glutamate + H+ => 4-Aminobutanoate + CO2  (cytoplasm)
   Rhea 17788; KEGG R00261; MetaNetX MNXR95942